AGORA2 Staphylococcus aureus subsp aureus 21201: genome-scale metabolic model of Staphylococcus aureus subsp aureus 21201 (version 2.01)
AGORA2 reconstructs the metabolism of human-associated microbes: drafts from KBase/ModelSEED refined with the DEMETER pipeline (Heinken et al. 2023, PMID 36658342).

The model has 1438 reactions, 1189 metabolites and 820 genes. Metabolites by compartment: cytosol 1013, extracellular space 176.

Subsystems (reactions, genes):
- Transport, extracellular: 201, 143
- Exchange/demand reaction: 194, 110
- Glycerophospholipid metabolism: 161, 22
- Fatty acid synthesis: 124, 11
- Cell wall biosynthesis: 74, 30
- Nucleotide interconversion: 67, 30
- Valine, leucine, and isoleucine metabolism: 33, 26
- Glycolysis/gluconeogenesis: 33, 33
- Ubiquinone and other terpenoid-quinone biosynthesis: 24, 11
- Arginine and proline metabolism: 24, 24
- Folate metabolism: 24, 18
- Citric acid cycle: 23, 21
- Pyrimidine synthesis: 23, 14
- Pyruvate metabolism: 22, 25
- Glycine, serine, alanine, and threonine metabolism: 22, 23
- Pentose phosphate pathway: 20, 19
- Methionine and cysteine metabolism: 19, 19
- Peptide metabolism: 18, 3
- Histidine metabolism: 17, 16
- Reactions with no subsystem: 15, 21
- Vitamin B2 metabolism: 14, 13
- Aminosugar metabolism: 13, 16
- Drug metabolism: 12, 5
- Vitamin B12 metabolism: 11, 3
- CoA synthesis: 11, 10
- Purine synthesis: 11, 11
- Phenylalanine metabolism: 11, 12
- Lysine metabolism: 10, 9
- Purine catabolism: 10, 9
- Thiamine metabolism: 10, 9
- Heme synthesis: 10, 9
- Pyrimidine catabolism: 10, 4
- NAD metabolism: 10, 8
- Galactose metabolism: 9, 8
- Tryptophan metabolism: 9, 14
- Fatty acid oxidation: 9, 8
- Alanine and aspartate metabolism: 8, 9
- Glutamate metabolism: 7, 8
- Terpenoid backbone biosynthesis: 7, 5
- Glyoxylate and dicarboxylate metabolism: 7, 9
- Glutathione metabolism: 6, 4
- Urea cycle: 6, 7
- Fructose and mannose metabolism: 6, 6
- Propanoate metabolism: 5, 7
- Butanoate metabolism: 5, 5
- Biotin metabolism: 5, 6
- Cholesterol metabolism: 5, 4
- Squalene and cholesterol synthesis: 5, 5
- Starch and sucrose metabolism: 5, 3
- Unassigned: 5, 4
- Beta-alanine metabolism: 4, 3
- Nucleotide salvage pathway: 4, 4
- Vitamin B6 metabolism: 3, 4
- Pentose and glucuronate interconversions: 3, 3
- Tetrahydrobiopterin metabolism: 3, 2
- Naphthalene degradation: 3, 1
- Inositol phosphate metabolism: 3, 1
- Tyrosine metabolism: 3, 5
- ROS detoxification: 3, 8
- Polycyclic aromatic hydrocarbon degradation: 2, 1
- Aminobenzoate degradation: 2, 2
- Methane metabolism: 2, 2
- Oxidative phosphorylation: 2, 5
- tRNA Charging: 2, 2
- Nitrogen metabolism: 2, 1
- Sulfur metabolism: 2, 4
- Miscellaneous: 1, 0
- Selenoamino acid metabolism: 1, 1
- Biosynthesis of siderophore group nonribosomal peptides: 1, 1
- Lipoate metabolism: 1, 2
- Others: 1, 1